36834.0 (lanl/friendlyNets): genome-scale metabolic model of Clostridium celatum
File 36834.0.xml in the GitHub repository lanl/friendlyNets.

The model has 1111 reactions, 1024 metabolites and 743 genes. Metabolites by compartment: cytosol 924, extracellular space 100.
The model file names no subsystems; reactions are grouped by the subsystem or pathway that their identifiers have in BiGG, VMH, KEGG or MetaCyc, so a group may be only a fragment of its pathway.

Subsystems (reactions, genes):
- Reactions with no subsystem: 265, 221
- Transport: 110, 110
- Exchange and demand reactions: 103, 0
- Purine metabolism: 70, 64
- Pyrimidine metabolism: 62, 39
- Fatty acid biosynthesis: 24, 10
- Porphyrin and chlorophyll metabolism: 24, 18
- Cysteine and methionine metabolism: 16, 17
- Glycolysis / Gluconeogenesis: 16, 26
- Glycine, serine and threonine metabolism: 16, 21
- Arginine and proline metabolism: 15, 17
- Nicotinate and nicotinamide metabolism: 15, 16
- Alanine, aspartate and glutamate metabolism: 14, 26
- Phenylalanine, tyrosine and tryptophan biosynthesis: 14, 11
- Pentose phosphate pathway: 14, 15
- Folate biosynthesis: 13, 10
- Lysine biosynthesis: 13, 12
- Pantothenate and CoA biosynthesis: 13, 8
- Amino sugar and nucleotide sugar metabolism: 13, 15
- Valine, leucine and isoleucine biosynthesis: 12, 9
- Terpenoid backbone biosynthesis: 12, 10
- Histidine metabolism: 11, 12
- Ubiquinone and other terpenoid-quinone biosynthesis: 11, 6
- One carbon pool by folate: 10, 8
- Glyoxylate and dicarboxylate metabolism: 9, 8
- Riboflavin metabolism: 9, 5
- Galactose metabolism: 9, 11
- biotin biosynthesis I: 9, 4
- Starch and sucrose metabolism: 8, 8
- Thiamine metabolism: 8, 7
- Pentose and glucuronate interconversions: 8, 7
- Pyruvate metabolism: 8, 10
- Peptidoglycan biosynthesis: 7, 5
- Fructose and mannose metabolism: 7, 6
- Citrate cycle (TCA cycle): 6, 5
- Nitrogen metabolism: 5, 9
- Glycerophospholipid metabolism: 5, 4
- Propanoate metabolism: 5, 5
- Biotin metabolism: 5, 1
- Vitamin B6 metabolism: 5, 3
- molybdenum cofactor biosynthesis: 5, 6
- Streptomycin biosynthesis: 4, 5
- Methane metabolism: 4, 3
- cyanophycin metabolism: 4, 2
- Glutathione metabolism: 3, 6
- Carbon fixation in photosynthetic organisms: 3, 5
- Valine, leucine and isoleucine degradation: 3, 1
- D-Alanine metabolism: 3, 4
- superpathway of chorismate metabolism: 3, 1
- Butanoate metabolism: 3, 3
- D-Glutamine and D-glutamate metabolism: 3, 3
- Glycerolipid metabolism: 3, 3
- beta-Alanine metabolism: 3, 3
- 6-hydroxymethyl-dihydropterin diphosphate biosynthesis II (Methanocaldococcus): 3, 0
- ubiquinol-8 biosynthesis (eukaryotic): 3, 0
- superpathway of branched chain amino acid biosynthesis: 3, 0
- glycine biosynthesis II: 3, 0
- Benzoate degradation: 2, 3
- Taurine and hypotaurine metabolism: 2, 3
- Phenylalanine metabolism: 2, 7
- ATP biosynthesis: 2, 7
- adenosylcobalamin biosynthesis II (aerobic): 2, 1
- aerobic respiration I (cytochrome c): 2, 2
- Sulfur metabolism: 2, 3
- bis(guanylyl molybdenum cofactor) biosynthesis: 2, 1
- L-methionine biosynthesis I: 2, 0
- Biosynthesis of siderophore group nonribosomal peptides: 1, 1
- S-adenosyl-L-methionine cycle I: 1, 1
- superpathway of (Kdo)2-lipid A biosynthesis: 1, 1
- (aminomethyl)phosphonate degradation: 1, 1
- D-arabinose degradation II: 1, 1
- Fatty Acid Degradation: 1, 1
- poly(ribitol phosphate) wall teichoic acid biosynthesis I (B. subtilis): 1, 1
- Steroid hormone biosynthesis: 1, 1
- L-lysine biosynthesis I: 1, 1
- glycerol degradation I: 1, 1
- Carotenoid biosynthesis: 1, 1
- Aminoacyl-tRNA biosynthesis: 1, 1
- rubber biosynthesis: 1, 2
- glycerol degradation V: 1, 1
- superpathway of methylglyoxal degradation: 1, 1
- ophiobolin F biosynthesis: 1, 2
- enterobacterial common antigen biosynthesis: 1, 1
- Selenocompound metabolism: 1, 1
- Fatty acid elongation: 1, 1
- Carbon fixation pathways in prokaryotes: 1, 1
- Lipopolysaccharide biosynthesis: 1, 2
- 9-decynoate biosynthesis: 1, 2
- sedoheptulose bisphosphate bypass: 1, 2
- Xylene degradation: 1, 1
- thiamine diphosphate biosynthesis I (E. coli): 1, 1
- base-degraded thiamine salvage: 1, 1
- cytidylyl molybdenum cofactor biosynthesis: 1, 1
- prenylated FMNH2 biosynthesis: 1, 1
- guanylyl molybdenum cofactor biosynthesis: 1, 1
- methylerythritol phosphate pathway I: 1, 1
- superpathway of fucose and rhamnose degradation: 1, 1
- glycogen degradation I: 1, 2
- Lysine degradation: 1, 0
- Tryptophan metabolism: 1, 0
- L-lysine degradation VII: 1, 0
- pyridoxal 5'-phosphate biosynthesis II: 1, 0
- L-histidine degradation V: 1, 0
- L-cysteine degradation II: 1, 0

Biomass reaction biomass: 0.00719528 Mn2+ + 0.00309563 glycerol teichoic acid (n=45), linked, unsubstituted + 0.0251172 Phosphatidylglycerol dioctadecanoyl + 0.00309563 Stearoyllipoteichoic acid (n=24), linked, glucose substituted + 0.00719528 Heme + 0.0251172 Stearoylcardiolipin (B. subtilis) + 0.00309563 glycerol teichoic acid (n=45), linked, D-ala substituted + 0.00309563 tcam + 0.00309563 Stearoyllipoteichoic acid (n=24), linked, D-alanine substituted + 0.00309563 glycerol teichoic acid (n=45), linked, glucose substituted + 0.0116907 dGTP + 0.00719528 S-Adenosyl-L-methionine + 0.409331 Glycine + 0.176189 L-Phenylalanine + RNA transcription + Protein biosynthesis + 0.00719528 Siroheme + 0.161028 L-Proline + 0.00719528 Calomide + 0.00719528 Tetrahydrofolate + 0.00719528 FAD + 0.0544956 L-Tryptophan + 0.0151845 TTP + 0.0424026 GTP + 0.11104 L-Tyrosine + 0.186842 L-Threonine + 0.00309563 Stearoyllipoteichoic acid (n=24), linked, unsubstituted + 0.267561 L-Alanine + 0.00719528 Sulfate + 0.0261242 CTP + 0.261005 L-Glutamine + 0.0251172 phosphatidylethanolamine dioctadecanoyl + 41.2914 ATP + 0.00719528 NADP + 0.056954 L-Cysteine + 0.00719528 Fe2+ + 0.00719528 BIOT + 0.193398 L-Arginine + 0.00719528 Putrescine + 0.34746 L-Leucine + 0.00719528 UDP-N-acetylglucosamine + 0.00719528 CoA + 0.00719528 ACP + 0.00719528 Spermidine + 0.00309563 Stearoyllipoteichoic acid (n=24), linked, N-acetyl-D-glucosamine + 0.148326 L-Aspartate + 0.00719528 TPP + 0.00719528 Mg + 0.00309563 Bactoprenyl diphosphate + 0.00719528 NAD + DNA replication + 0.261005 L-Glutamate + 0.00309563 Peptidoglycan polymer (n subunits) + 0.0151845 dATP + 0.00719528 FMN + 0.00719528 Ca2+ + 0.00719528 K+ + 0.216753 L-Serine + 0.00719528 GSH + 0.00719528 Zn2+ + 0.00719528 Menaquinone 8 + 0.307716 L-Valine + 0.148326 L-Asparagine + 41.257 H+ + 0.0819482 L-Histidine + 0.113498 L-Methionine + 0.00719528 Cl- + 0.0116907 dCTP + 0.00719528 Riboflavin + 0.270429 L-Isoleucine + 0.0282247 UTP + 0.00719528 5-Methyltetrahydrofolate + 0.00719528 fe3 + 0.323695 L-Lysine + 0.00719528 10-Formyltetrahydrofolate + 0.00719528 Ubiquinone-8 + 0.00719528 Co2+ + 0.00719528 Cu2+ + 0.00719528 Pyridoxal phosphate + 0.00719528 2-Demethylmenaquinone 8 => Biomass + 0.00719528 Cobinamide + 41.2498 Phosphate + 0.00719528 apo-ACP + 0.00719528 Dimethylbenzimidazole + 41.257 ADP + 0.0123825 Peptidoglycan polymer (n-1 subunits) + 45.354 H2O + 0.184897 PPi